peptidoglycan maturation (meso-diaminopimelate containing) in an organism or community that the file does not name
Subsystem of ER (cumbof/muODE), a genome-scale metabolic model of an organism or community that the file does not name. It holds 5 reactions and 4 genes.

1. murein D,D-carboxypeptidase (murein5p5p) (periplasm), EC 3.4.16.4
   H2O + two linked disacharide pentapeptide murein units (uncrosslinked, middle of chain) <=> D-Alanine + two linked disacharide pentapeptide and tetrapeptide murein units (uncrosslinked, middle of chain)  (cytosol)
   Genes: CP001107_1_1998 or CP001107_1_1999 or CP001107_1_2792 or CP001107_1_611

2. murein D,D-carboxypeptidase (murein5px4p) (periplasm), EC 3.4.16.4
   D-Alanine + two disacharide linked murein units, tetrapeptide corsslinked tetrapeptide (A2pm->D-ala) (middle of chain) => H2O + two disacharide linked murein units, pentapeptide crosslinked tetrapeptide (A2pm->D-ala) (middle of chain)  (cytosol)
   Genes: CP001107_1_1998 or CP001107_1_1999 or CP001107_1_2792 or CP001107_1_611

3. murein D,D-carboxypeptidase (murein5px4px4p) (periplasm), EC 3.4.16.4
   D-Alanine + three disacharide linked murein units (tetrapeptide crosslinked tetrapeptide (A2pm->D-ala) & tetrapeptide corsslinked tetrapeptide (A2pm->D-ala)) (middle of chain) => H2O + three disacharide linked murein units (pentapeptide crosslinked tetrapeptide (A2pm->D-ala) tetrapeptide corsslinked tetrapeptide (A2pm->D-ala)) (middle of chain)  (cytosol)
   Genes: CP001107_1_1998 or CP001107_1_1999 or CP001107_1_2792 or CP001107_1_611

4. murein D,D-carboxypeptidase (murein5p4p) (periplasm), EC 3.4.16.4
   H2O + two linked disacharide pentapeptide and tetrapeptide murein units (uncrosslinked, middle of chain) <=> D-Alanine + two linked disacharide tetrapeptide murein units (uncrosslinked, middle of chain)  (cytosol)
   Genes: CP001107_1_1998 or CP001107_1_1999 or CP001107_1_2792 or CP001107_1_611

5. murein D,D-carboxypeptidase (murein5p3p) (periplasm), EC 3.4.16.4
   H2O + two linked disacharide pentapeptide and tripeptide murein units (uncrosslinked, middle of chain) <=> D-Alanine + two linked disacharide tetrapeptide and tripeptide murein units (uncrosslinked, middle of chain)  (cytosol)
   Genes: CP001107_1_1998 or CP001107_1_1999 or CP001107_1_2792 or CP001107_1_611

Genes: CP001107_1_1998, CP001107_1_1999, CP001107_1_2792, CP001107_1_611